Gordonibacter_pamelaeae_7_10_1_bT_DSM_19378 (opencobra/cobratoolbox): Glycolysis/gluconeogenesis
Organism: Gordonibacter pamelaeae
20 reactions and 19 genes.

1. alcohol dehydrogenase (ethanol) (ALCD2x), EC 1.1.1.1, 1.1.1.71
   NAD+ + ethanol ⇌ H+ + NADH + acetaldehyde  (cytosol)
   Genes: 657308.3.peg.357

2. aldehyde dehydrogenase (acetaldehyde, NAD) (ALDD2x), EC 1.2.1.3, 1.2.1.5
   H2O + NAD+ + acetaldehyde → 2 H+ + NADH + acetate  (cytosol)
   Genes: 657308.3.peg.358 or 657308.3.peg.461

3. acetyl-CoA synthetase (ACS), EC 6.2.1.1
   CoA + ATP + acetate → Acetyl-CoA + AMP + Diphosphate  (cytosol)
   Genes: 657308.3.peg.2356 or 657308.3.peg.2428

4. pyruvate dehydrogenase (dihydrolipoamide) reversible (PDHbr), EC 2.3.1.12, 2.3.1.168
   CoA + S-Acetyldihydrolipoamide ⇌ Acetyl-CoA + dihydrolipoamide  (cytosol)

5. pyruvate dehydrogenase (dihydrolipoamide dehydrogenase) (PDHc)
   NAD+ + dihydrolipoamide → H+ + NADH + lipoamide  (cytosol)
   Genes: 657308.3.peg.2130 and 657308.3.peg.2132

6. pyruvate dehydrogenase (lipoamide) (PDHa), EC 1.2.4.1
   H+ + pyruvate + lipoamide → CO2 + S-Acetyldihydrolipoamide  (cytosol)

7. enolase (ENO), EC 4.2.1.11
   D-Glycerate 2-phosphate ⇌ H2O + Phosphoenolpyruvate  (cytosol)
   Genes: 657308.3.peg.1197

8. alpha-D-Glucose 6-phosphate ketol-isomerase (G6PI), EC 5.1.3.15, 5.3.1.9
   D-Glucose 6-phosphate ⇌ beta-D-glucose 6-phosphate  (cytosol)
   Genes: 657308.3.peg.747

9. beta-D-Glucose 6-phosphate ketol-isomerase (G6PI3), EC 5.3.1.9
   beta-D-glucose 6-phosphate ⇌ D-Fructose 6-phosphate  (cytosol)
   Genes: 657308.3.peg.747

10. phosphofructokinase (PFK), EC 2.7.1.11
   ATP + D-Fructose 6-phosphate → H+ + ADP + D-Fructose 1,6-bisphosphate  (cytosol)
   Genes: 657308.3.peg.522

11. fructose-bisphosphate aldolase (FBA), EC 4.1.2.13
   D-Fructose 1,6-bisphosphate ⇌ Dihydroxyacetone phosphate + Glyceraldehyde 3-phosphate  (cytosol)
   Genes: 657308.3.peg.754

12. triose-phosphate isomerase (TPI), EC 5.3.1.1
   Dihydroxyacetone phosphate ⇌ Glyceraldehyde 3-phosphate  (cytosol)
   Genes: 657308.3.peg.83

13. glyceraldehyde-3-phosphate dehydrogenase (GAPD), EC 1.2.1.12, 1.2.1.59
   phosphate + NAD+ + Glyceraldehyde 3-phosphate ⇌ H+ + NADH + 3-Phospho-D-glyceroyl phosphate  (cytosol)
   Genes: 657308.3.peg.86

14. phosphoglycerate kinase (PGK), EC 2.7.2.3
   ATP + 3-Phospho-D-glycerate ⇌ ADP + 3-Phospho-D-glyceroyl phosphate  (cytosol)
   Genes: 657308.3.peg.84 and 657308.3.peg.85

15. fructose-bisphosphatase (FBP), EC 3.1.3.11
   H2O + D-Fructose 1,6-bisphosphate → phosphate + D-Fructose 6-phosphate  (cytosol)
   Genes: 657308.3.peg.2510

16. glucose-6-phosphate isomerase (PGI), EC 5.3.1.9
   D-Glucose 6-phosphate ⇌ D-Fructose 6-phosphate  (cytosol)
   Genes: 657308.3.peg.747

17. L-lactate dehydrogenase (LDH_L), EC 1.1.1.27
   NAD+ + (S)-lactate ⇌ H+ + NADH + pyruvate  (cytosol)
   Genes: 657308.3.peg.242

18. Pyruvate,phosphate dikinase. (PPDK), EC 2.7.9.1
   phosphate + ATP + pyruvate → H+ + AMP + Diphosphate + Phosphoenolpyruvate  (cytosol)
   Genes: 657308.3.peg.147

19. Phosphofructokinase (PFK_2), EC 2.7.1.11, 2.7.1.144, 2.7.1.56
   ATP + D-Tagatose 6-phosphate → H+ + ADP + D-Tagatose 1,6-biphosphate  (cytosol)
   Genes: 657308.3.peg.522

20. phosphoglycerate mutase (PGM), EC 5.4.2.1, 5.4.2.11, 5.4.2.12
   D-Glycerate 2-phosphate ⇌ 3-Phospho-D-glycerate  (cytosol)
   Genes: 657308.3.peg.82